AGORA 1.03 Enterococcus caccae ATCC BAA-1240: Plant polysaccharide degradation
Organism: Enterococcus caccae ATCC BAA-1240
6 reactions and 5 genes.

1. Alpha-galactosidase (EC 3.2.1.22) (MANA4)
   H2O + mannotriose (beta-1,4) ⇌ D-Galactose + Melibiose  (cytosol)
   Genes: g.30368.CDS.2237

2. a-galactosidase (stachyose) (STYSGH)
   H2O + Stachyose ⇌ D-Galactose + Raffinose  (cytosol)
   Genes: g.30368.CDS.2237

3. Raffinose galactohydrolase (RAFGH), EC 3.2.1, 3.2.1.22
   H2O + Raffinose → D-Galactose + Sucrose  (cytosol)
   Genes: g.30368.CDS.2237

4. sucrose hydrolyzing enzyme (SUCR), EC 2.4.1.10, 2.4.1.4, 2.4.1.9
   H2O + Sucrose → D-Fructose + D-glucose  (cytosol)
   Genes: g.30368.CDS.2364 or (g.30368.CDS.838 or g.30368.CDS.2080)

5. raffinose hydrolyzing enzyme (RAFH), EC 3.2.1.26
   H2O + Raffinose → D-Fructose + Melibiose  (cytosol)
   Genes: g.30368.CDS.2830

6. a-galactosidase (melibiose) (GALS3), EC 3.2.1.22
   H2O + Melibiose → D-Galactose + D-glucose  (cytosol)
   Genes: g.30368.CDS.2237

Genes: g.30368.CDS.2237, g.30368.CDS.2830, g.30368.CDS.2364, g.30368.CDS.838, g.30368.CDS.2080